Brucella_melitensis_16M_SEED_model (yw595/SEED): Phenylalanine and Tyrosine Branches from Chorismate
Organism: Brucella melitensis
5 reactions and 4 genes.

1. L-Tyrosine:2-oxoglutarate aminotransferase, EC 2.6.1.1, 2.6.1.9
   2-Oxoglutarate + L-Tyrosine <-> L-Glutamate + p-hydroxyphenylpyruvate  (cytosol)
   Genes: (peg.1307 and peg.1308) or (peg.80)

2. L-Phenylalanine:2-oxoglutarate aminotransferase, EC 2.6.1.1, 2.6.1.9
   2-Oxoglutarate + L-Phenylalanine <-> L-Glutamate + Phenylpyruvate  (cytosol)
   Genes: (peg.1307 and peg.1308) or (peg.80)

3. L-Aspartate:2-oxoglutarate aminotransferase, EC 2.6.1.57
   Oxaloacetate + Pretyrosine <-> L-Aspartate + Prephenate  (cytosol)
   Genes: (peg.1307 and peg.1308) or (peg.80)

4. Prephenate:NADP+ oxidoreductase(decarboxylating), EC 1.3.1.13
   NADP + Prephenate -> NADPH + CO2 + p-hydroxyphenylpyruvate  (cytosol)
   Genes: peg.79

5. Prephenate:NAD+ oxidoreductase(decarboxylating), EC 1.3.1.43
   NAD + Prephenate -> NADH + CO2 + p-hydroxyphenylpyruvate  (cytosol)
   Genes: peg.79

Genes: peg.79, peg.1307, peg.1308, peg.80